# Cardiolipin Biosynthesis CL(18:2(9Z,12Z)/18:0/20:5(5Z,8Z,11Z,14Z,17Z)/18:1(9Z)) (SMP0217334)

Organism: Homo sapiens
Category: Metabolic

## Summary
Cardiolipin (CL) is an important component of the inner mitochondrial membrane where it constitutes about 20% of the total lipid composition. It is essential for the optimal function of numerous enzymes that are involved in mitochondrial energy metabolism (Wikipedia). Cardiolipin biosynthesis occurs mainly in the mitochondria, but there also exists an alternative synthesis route for CDP-diacylglycerol that takes place in the endoplasmic reticulum. This second route may supplement this pathway. All membrane-localized enzymes are coloured dark green in the image. First, dihydroxyacetone phosphate (or glycerone phosphate) from glycolysis is used by the cytosolic enzyme glycerol-3-phosphate dehydrogenase [NAD(+)] to synthesize sn-glycerol 3-phosphate. Second, the mitochondrial outer membrane enzyme glycerol-3-phosphate acyltransferase esterifies an acyl-group to the sn-1 position of sn-glycerol 3-phosphate to form 1-acyl-sn-glycerol 3-phosphate (lysophosphatidic acid or LPA). Third, the enzyme 1-acyl-sn-glycerol-3-phosphate acyltransferase converts LPA into phosphatidic acid (PA or 1,2-diacyl-sn-glycerol 3-phosphate) by esterifying an acyl-group to the sn-2 position of the glycerol backbone. PA is then transferred to the inner mitochondrial membrane to continue cardiolipin synthesis. Fourth, magnesium-dependent phosphatidate cytidylyltransferase catalyzes the conversion of PA into CDP-diacylglycerol. Fifth, CDP-diacylglycerol--glycerol-3-phosphate 3-phosphatidyltransferase synthesizes phosphatidylglycerophosphate (PGP). Sixth, phosphatidylglycerophosphatase and protein-tyrosine phosphatase dephosphorylates PGP to form phosphatidylglycerol (PG). Last, cardiolipin synthase catalyzes the synthesis of cardiolipin by transferring a phosphatidyl group from a second CDP-diacylglycerol to PG. It requires a divalent metal cation cofactor.

## References
PMID 16678169, PMID 21173190, PMID 22409430, PMID 18238778, PMID 24549054, PMID 7772607, PMID 14702039, PMID 17974005